A KEGG organism pathway
Organism: Corynebacterium diphtheriae 31A (Prokaryotes > Bacteria > Actinomycetota > Corynebacterium)
Genes are placed on KEGG's reference pathway by orthology. The organism may not use every step.

Reaction sequence 1 (genes listed for only part of it)
1) Sulfur-carrier protein => Adenylyl-[sulfur-carrier protein]. Reaction R07459. No gene is listed for this step.
2) Adenylyl-[sulfur-carrier protein] => Thiocarboxy-[sulfur-carrier protein]. Reaction R07461. No gene is listed for this step.
3) New starting compound: Glycine => Iminoglycine. Glycine + Oxygen <=> Iminoglycine + Hydrogen peroxide (R07463, EC 1.4.3.19). Catalysed by glycine oxidase: thiO (CD31A_0030).
4) 1-Deoxy-D-xylulose 5-phosphate + Iminoglycine + Thiocarboxy-[sulfur-carrier protein] => 2-[(2R,5Z)-2-Carboxy-4-methylthiazol-5(2H)-ylidene]ethyl phosphate. 1-Deoxy-D-xylulose 5-phosphate + Iminoglycine + Thiocarboxy-[sulfur-carrier protein] <=> 2-[(2R,5Z)-2-Carboxy-4-methylthiazol-5(2H)-ylidene]ethyl phosphate + Sulfur-carrier protein + 2 H2O (R10247, EC 2.8.1.10). Catalysed by thiazole synthase: thiG (CD31A_0032).
5) 2-[(2R,5Z)-2-Carboxy-4-methylthiazol-5(2H)-ylidene]ethyl phosphate => 2-(2-Carboxy-4-methylthiazol-5-yl)ethyl phosphate. Reaction R09977. No gene is listed for this step.
6) New starting compound: Aminoimidazole ribotide => 4-Amino-2-methyl-5-(phosphooxymethyl)pyrimidine. Aminoimidazole ribotide + S-Adenosyl-L-methionine <=> 4-Amino-2-methyl-5-(phosphooxymethyl)pyrimidine + 5'-Deoxyadenosine + L-Methionine + Formate + CO (R03472, EC 4.1.99.17). Catalysed by phosphomethylpyrimidine synthase: thiC (CD31A_0028).
7) 4-Amino-2-methyl-5-(phosphooxymethyl)pyrimidine => 4-Amino-5-hydroxymethyl-2-methylpyrimidine diphosphate. ATP + 4-Amino-2-methyl-5-(phosphooxymethyl)pyrimidine <=> ADP + 4-Amino-5-hydroxymethyl-2-methylpyrimidine diphosphate (R04509, EC 2.7.4.7). Catalysed by hydroxymethylpyrimidine/phosphomethylpyrimidine kinase: thiD (CD31A_0034).
8) 4-Amino-5-hydroxymethyl-2-methylpyrimidine diphosphate + 2-(2-Carboxy-4-methylthiazol-5-yl)ethyl phosphate => Thiamin monophosphate. 4-Amino-5-hydroxymethyl-2-methylpyrimidine diphosphate + 2-(2-Carboxy-4-methylthiazol-5-yl)ethyl phosphate <=> Thiamin monophosphate + Diphosphate + CO2 (R10712, EC 2.5.1.3). Catalysed by thiamine-phosphate pyrophosphorylase: thiE (CD31A_0029).
9) Thiamin monophosphate => Thiamin diphosphate. ATP + Thiamin monophosphate <=> ADP + Thiamin diphosphate (R00617, EC 2.7.4.16). Catalysed by thiamine-monophosphate kinase: thiL (CD31A_1145).

Reaction sequence 2 (genes listed for only part of it)
1) 5-(2-Hydroxyethyl)-4-methylthiazole => 4-Methyl-5-(2-phosphooxyethyl)thiazole. Reaction R04448. No gene is listed for this step.
2) New starting compound: 4-Amino-5-hydroxymethyl-2-methylpyrimidine => 4-Amino-2-methyl-5-(phosphooxymethyl)pyrimidine. ATP + 4-Amino-5-hydroxymethyl-2-methylpyrimidine <=> ADP + 4-Amino-2-methyl-5-(phosphooxymethyl)pyrimidine (R03471, EC 2.7.1.49). Catalysed by hydroxymethylpyrimidine/phosphomethylpyrimidine kinase: thiD.
3) 4-Amino-2-methyl-5-(phosphooxymethyl)pyrimidine => 4-Amino-5-hydroxymethyl-2-methylpyrimidine diphosphate. Reaction R04509 (thiD), as in step 7 of reaction sequence 1.
4) 4-Amino-5-hydroxymethyl-2-methylpyrimidine diphosphate + 4-Methyl-5-(2-phosphooxyethyl)thiazole => Thiamin monophosphate. 4-Amino-5-hydroxymethyl-2-methylpyrimidine diphosphate + 4-Methyl-5-(2-phosphooxyethyl)thiazole <=> Diphosphate + Thiamin monophosphate (R03223, EC 2.5.1.3). Catalysed by thiamine-phosphate pyrophosphorylase: thiE.

Further reactions
  Thiamin monophosphate => Thiamine. Thiamin monophosphate + H2O <=> Thiamine + Orthophosphate (R02135, EC 3.1.3.100). Catalysed by ribosome biogenesis GTPase / thiamine phosphate phosphatase: CD31A_0708.
  Thiamin diphosphate => Thiamin monophosphate. Thiamin diphosphate + H2O <=> Thiamin monophosphate + Orthophosphate (R00615, EC 3.6.1.-). Catalysed by ribosome biogenesis GTPase / thiamine phosphate phosphatase: CD31A_0708.
  Thiamin diphosphate => Thiamin triphosphate. Thiamin diphosphate + ADP <=> Thiamin triphosphate + AMP (R11319, EC 2.7.4.3). Catalysed by adenylate kinase: adk (CD31A_0538).
  D-Glyceraldehyde 3-phosphate + Pyruvate => 1-Deoxy-D-xylulose 5-phosphate. Pyruvate + D-Glyceraldehyde 3-phosphate <=> 1-Deoxy-D-xylulose 5-phosphate + CO2 (R05636, EC 2.2.1.7). Catalysed by 1-deoxy-D-xylulose-5-phosphate synthase: dxs (CD31A_1414).
  [Enzyme]-cysteine + L-Cysteine => [Enzyme]-S-sulfanylcysteine. [Enzyme]-cysteine + L-Cysteine <=> [Enzyme]-S-sulfanylcysteine + L-Alanine (R07460, EC 2.8.1.7). Catalysed by cysteine desulfurase: iscS (CD31A_1081).

The pathway described above: Thiamine metabolism - Corynebacterium diphtheriae 31A
KEGG pathway cdz00730
Class: Metabolism > Metabolism of cofactors and vitamins
